# Metabolic pathways - Zobellia galactanivorans (part 3 of 8)
KEGG pathway zga01100
Organism: Zobellia galactanivorans (Prokaryotes > Bacteria > Bacteroidota > Zobellia)
The steps and any description are KEGG's general ones. This genome's genes are matched to them by orthology.

Leucine biosynthesis, 2-oxoisovalerate => 2-oxoisocaproate (module M00432, complete in this genome)
(3) (2R,3S)-3-Isopropylmalate <=> 4-Methyl-2-oxopentanoate. (2R,3S)-3-Isopropylmalate + NAD+ <=> (2S)-2-Isopropyl-3-oxosuccinate + NADH + H+ (R04426, EC 1.1.1.85). Catalysed by 3-isopropylmalate dehydrogenase: LeuB1, LeuB2. Then: 4-Methyl-2-oxopentanoate + CO2 <=> (2S)-2-Isopropyl-3-oxosuccinate (R01652). Non-enzymatic.

Fatty acid biosynthesis, initiation (module M00082, complete in this genome)
(1) Acetyl-CoA <=> Malonyl-CoA. ATP + Acetyl-CoA + HCO3- <=> ADP + Orthophosphate + Malonyl-CoA (R00742, EC 6.4.1.2). Catalysed by acetyl-CoA carboxylase, biotin carboxylase subunit: accC (ZOBELLIA_1606); acetyl-CoA carboxylase carboxyl transferase subunit alpha: accA (ZOBELLIA_3023); acetyl-CoA carboxylase carboxyl transferase subunit beta: accD (ZOBELLIA_765); acetyl-CoA carboxylase biotin carboxyl carrier protein: accB (ZOBELLIA_1607).
(2) Malonyl-CoA <=> Malonyl-[acyl-carrier protein]. Malonyl-CoA + Acyl-carrier protein <=> CoA + Malonyl-[acyl-carrier protein] (R01626, EC 2.3.1.39). Catalysed by [acyl-carrier-protein] S-malonyltransferase: fabD (ZOBELLIA_2406).
(3) From the substrate of step 1: Acetyl-CoA <=> Acetyl-[acyl-carrier protein]. Reaction R01624. No gene is listed for this step.
(4) Acetyl-[acyl-carrier protein] + Malonyl-[acyl-carrier protein] <=> Acetoacetyl-[acp]. Reaction R04355 (fabB4, fabB5, fabB2, fabB3, fabB6), as in step 1 of module M00083.
- Alternative to steps 3-4: Acetyl-CoA + Malonyl-[acyl-carrier protein] <=> Acetoacetyl-[acp]. Acetyl-CoA + Malonyl-[acyl-carrier protein] <=> Acetoacetyl-[acp] + CoA + CO2 (R10707, EC 2.3.1.180). Catalysed by 3-oxoacyl-[acyl-carrier-protein] synthase III: fabH2 (ZOBELLIA_1608), darB (ZOBELLIA_2074), fabH3 (ZOBELLIA_2466), ZOBELLIA_4471, fabH1 (ZOBELLIA_604).

dTDP-L-Rha biosynthesis, Glc-1P => dTDP-L-Rha (module M00793, complete in this genome)
(1) D-Glucose 1-phosphate <=> dTDP-glucose. dTTP + D-Glucose 1-phosphate <=> Diphosphate + dTDP-glucose (R02328, EC 2.7.7.24). Catalysed by glucose-1-phosphate thymidylyltransferase: rmlA (ZOBELLIA_1735).
(2) dTDP-glucose <=> dTDP-4-oxo-6-deoxy-D-glucose. dTDP-glucose <=> dTDP-4-oxo-6-deoxy-D-glucose + H2O (R06513, EC 4.2.1.46). Catalysed by dTDP-glucose 4,6-dehydratase: rmlB (ZOBELLIA_1734), ZOBELLIA_3780.
(3) dTDP-4-oxo-6-deoxy-D-glucose <=> dTDP-4-dehydro-beta-L-rhamnose (R06514, EC 5.1.3.13). Catalysed by dTDP-4-dehydrorhamnose 3,5-epimerase: rmlC (ZOBELLIA_1736).
(4) dTDP-4-dehydro-beta-L-rhamnose <=> dTDP-L-rhamnose. dTDP-L-rhamnose + NADP+ <=> dTDP-4-dehydro-beta-L-rhamnose + NADPH + H+ (R02777, EC 1.1.1.133). Catalysed by dTDP-4-dehydrorhamnose reductase: rmlD (ZOBELLIA_1737).

Lipoic acid biosynthesis, plants and bacteria, octanoyl-ACP => dihydrolipoyl-E2/H (module M00881, complete in this genome)
(1) Octanoyl-[acp] <=> [Lipoyl-carrier protein E2]-N6-octanoyl-L-lysine. Octanoyl-[acp] + Lipoyl-carrier protein E2 <=> [Lipoyl-carrier protein E2]-N6-octanoyl-L-lysine + Acyl-carrier protein (R12427, EC 2.3.1.181). Catalysed by lipoyl(octanoyl) transferase: lipB (ZOBELLIA_950).
(2) [Lipoyl-carrier protein E2]-N6-octanoyl-L-lysine <=> Enzyme N6-(dihydrolipoyl)lysine. [Lipoyl-carrier protein E2]-N6-octanoyl-L-lysine + [Fe-S] cluster scaffold protein carrying a [4Fe-4S]2+ cluster + 2 S-Adenosyl-L-methionine + 2 Reduced [2Fe-2S] ferredoxin + 8 H+ <=> Enzyme N6-(dihydrolipoyl)lysine + [Fe-S] cluster scaffold protein + 2 Hydrogen sulfide + 4 Fe2+ + 2 L-Methionine + 2 5'-Deoxyadenosine + 2 Oxidized [2Fe-2S] ferredoxin (R12423, EC 2.8.1.8). Catalysed by lipoyl synthase: lipA (ZOBELLIA_711).
(3) From the substrate of step 1: Octanoyl-[acp] <=> [Glycine cleavage system H]-N6-octanoyl-L-lysine. Octanoyl-[acp] + Glycine cleavage system H <=> [Glycine cleavage system H]-N6-octanoyl-L-lysine + Acyl-carrier protein (R12428, EC 2.3.1.181). Catalysed by lipoyl(octanoyl) transferase: lipB.
(4) [Glycine cleavage system H]-N6-octanoyl-L-lysine <=> Dihydrolipoylprotein. [Glycine cleavage system H]-N6-octanoyl-L-lysine + [Fe-S] cluster scaffold protein carrying a [4Fe-4S]2+ cluster + 2 S-Adenosyl-L-methionine + 2 Reduced [2Fe-2S] ferredoxin + 8 H+ <=> Dihydrolipoylprotein + [Fe-S] cluster scaffold protein + 2 Hydrogen sulfide + 4 Fe2+ + 2 L-Methionine + 2 5'-Deoxyadenosine + 2 Oxidized [2Fe-2S] ferredoxin (R12424, EC 2.8.1.8). Catalysed by lipoyl synthase: lipA.

Proline metabolism (module M00972, complete in this genome)
(1) L-Ornithine <=> L-Glutamate 5-semialdehyde. L-Ornithine + 2-Oxoglutarate <=> L-Glutamate 5-semialdehyde + L-Glutamate (R00667, EC 2.6.1.13). Catalysed by ornithine--oxo-acid transaminase: rocD (ZOBELLIA_3132).
(2) L-Glutamate 5-semialdehyde <=> (S)-1-Pyrroline-5-carboxylate. L-Glutamate 5-semialdehyde <=> (S)-1-Pyrroline-5-carboxylate + H2O (R03314). Non-enzymatic.
(3) (S)-1-Pyrroline-5-carboxylate <=> L-Proline. L-Proline + NAD+ <=> (S)-1-Pyrroline-5-carboxylate + NADH + H+ (R01248, EC 1.5.1.2). Catalysed by pyrroline-5-carboxylate reductase: proC2 (ZOBELLIA_1230), proC1 (ZOBELLIA_2420). Alternatively: L-Proline + NADP+ <=> (S)-1-Pyrroline-5-carboxylate + NADPH + H+ (R01251, EC 1.5.1.2). Catalysed by pyrroline-5-carboxylate reductase: proC2, proC1.
(4) L-Proline <=> (S)-1-Pyrroline-5-carboxylate. L-Proline + Quinone <=> (S)-1-Pyrroline-5-carboxylate + Hydroquinone (R01253, EC 1.5.5.2). Catalysed by proline dehydrogenase: ZOBELLIA_4535.

UDP-GalNAcA biosynthesis, UDP-GlcNAc => UDP-GalNAcA (module M01036, complete in this genome)
(1) UDP-N-acetyl-alpha-D-glucosamine <=> UDP-N-acetyl-2-amino-2-deoxy-D-glucuronate. Reaction R00421 (vipA), as in step 1 of module M01035.
(2) UDP-N-acetyl-2-amino-2-deoxy-D-glucuronate <=> UDP-N-acetyl-D-galactosaminuronic acid (R08706, EC 5.1.3.45). Catalysed by UDP-N-acetylglucosamine/UDP-N-acetyl-alpha-D-glucosaminouronate 4-epimerase: wbpP (ZOBELLIA_3772).
(3) From the substrate of step 1: UDP-N-acetyl-alpha-D-glucosamine <=> UDP-N-acetyl-D-galactosamine (R00418, EC 5.1.3.7). Catalysed by UDP-N-acetylglucosamine/UDP-N-acetyl-alpha-D-glucosaminouronate 4-epimerase: wbpP.
(4) UDP-N-acetyl-D-galactosamine <=> UDP-N-acetyl-D-galactosaminuronic acid. UDP-N-acetyl-D-galactosamine + 2 NAD+ + H2O <=> UDP-N-acetyl-D-galactosaminuronic acid + 2 NADH + 2 H+ (R06894, EC 1.1.1.-). Catalysed by UDP-N-acetyl-D-glucosamine/UDP-N-acetyl-D-galactosamine dehydrogenase: vipA.

Zeaxanthin biosynthesis, lycopene => beta-carotene => zeaxanthin (module M01045, complete in this genome)
(1) Lycopene <=> gamma-Carotene (R05341, EC 5.5.1.19). Catalysed by lycopene beta-cyclase: crtY (ZOBELLIA_1952).
(2) gamma-Carotene <=> beta-Carotene (R03824, EC 5.5.1.19). Catalysed by lycopene beta-cyclase: crtY.
(3) beta-Carotene => beta-Cryptoxanthin. beta-Carotene + 2 Reduced ferredoxin + H+ + Oxygen <=> beta-Cryptoxanthin + 2 Oxidized ferredoxin + H2O (R07558, EC 1.14.15.24). Catalysed by beta-carotene 3-hydroxylase: crtZ (ZOBELLIA_2972).
(4) beta-Cryptoxanthin => Zeaxanthin. beta-Cryptoxanthin + 2 Reduced ferredoxin + H+ + Oxygen <=> Zeaxanthin + 2 Oxidized ferredoxin + H2O (R07559, EC 1.14.15.24). Catalysed by beta-carotene 3-hydroxylase: crtZ.

C10-C20 isoprenoid biosynthesis, bacteria (module M00364, complete in this genome)
(1) Dimethylallyl diphosphate + Isopentenyl diphosphate <=> Geranyl diphosphate. Dimethylallyl diphosphate + Isopentenyl diphosphate <=> Diphosphate + Geranyl diphosphate (R01658, EC 2.5.1.1). Catalysed by geranylgeranyl diphosphate synthase, type II: idsA (ZOBELLIA_1951).
(2) Geranyl diphosphate + Isopentenyl diphosphate <=> trans,trans-Farnesyl diphosphate. Geranyl diphosphate + Isopentenyl diphosphate <=> Diphosphate + trans,trans-Farnesyl diphosphate (R02003, EC 2.5.1.10). Catalysed by geranylgeranyl diphosphate synthase, type II: idsA.
(3) trans,trans-Farnesyl diphosphate + Isopentenyl diphosphate <=> Geranylgeranyl diphosphate. trans,trans-Farnesyl diphosphate + Isopentenyl diphosphate <=> Diphosphate + Geranylgeranyl diphosphate (R02061, EC 2.5.1.29). Catalysed by geranylgeranyl diphosphate synthase, type II: idsA.

Proline biosynthesis, glutamate => proline (module M00015, complete in this genome)
(1) L-Glutamate <=> L-Glutamyl 5-phosphate. ATP + L-Glutamate <=> ADP + L-Glutamyl 5-phosphate (R00239, EC 2.7.2.11). Catalysed by glutamate 5-kinase: proB2 (ZOBELLIA_1233), proB1 (ZOBELLIA_2419).
(2) L-Glutamyl 5-phosphate <=> L-Glutamate 5-semialdehyde. L-Glutamate 5-semialdehyde + Orthophosphate + NADP+ <=> L-Glutamyl 5-phosphate + NADPH + H+ (R03313, EC 1.2.1.41). Catalysed by glutamate-5-semialdehyde dehydrogenase: proA2 (ZOBELLIA_1232), proA1 (ZOBELLIA_2418).
(3) L-Glutamate 5-semialdehyde <=> (S)-1-Pyrroline-5-carboxylate. L-Glutamate 5-semialdehyde <=> (S)-1-Pyrroline-5-carboxylate + H2O (R03314). Non-enzymatic.
(4) (S)-1-Pyrroline-5-carboxylate <=> L-Proline. Reaction R01251 (proC2, proC1), as in step 3 of module M00972.

Dissimilatory nitrate reduction, nitrate => ammonia (module M00530, complete in this genome)
(1) Nitrate <=> Nitrite. Nitrite + Acceptor + H2O <=> Nitrate + Reduced acceptor (R00798, EC 1.7.99.-). Catalysed by nitrate reductase (cytochrome): napA (ZOBELLIA_3212); nitrate reductase (cytochrome), electron transfer subunit: napB (ZOBELLIA_3211). Alternatively: 2 Ferrocytochrome + Nitrate <=> 2 Ferricytochrome + Nitrite + H2O (R03071, EC 1.9.6.1). Catalysed by nitrate reductase (cytochrome): napA.
(2) Nitrite <=> Ammonia. Ammonia + 3 NAD+ + 2 H2O <=> Nitrite + 3 NADH + 3 H+ (R00787, EC 1.7.1.15). Catalysed by nitrite reductase (NADH) large subunit: nirB (ZOBELLIA_1636); nitrite reductase (NADH) small subunit: nirD (ZOBELLIA_1637).

Phosphatidylethanolamine (PE) biosynthesis, PA => PS => PE (module M00093, complete in this genome)
(1) Phosphatidate <=> CDP-diacylglycerol. CTP + Phosphatidate <=> Diphosphate + CDP-diacylglycerol (R01799, EC 2.7.7.41). Catalysed by phosphatidate cytidylyltransferase: cdsA (ZOBELLIA_695).
(2) CDP-diacylglycerol <=> Phosphatidylserine. CDP-diacylglycerol + L-Serine <=> CMP + Phosphatidylserine (R01800, EC 2.7.8.8). Catalysed by CDP-diacylglycerol---serine O-phosphatidyltransferase: pssA (ZOBELLIA_2950).
(3) Phosphatidylserine <=> Phosphatidylethanolamine. Phosphatidylserine <=> Phosphatidylethanolamine + CO2 (R02055, EC 4.1.1.65). Catalysed by phosphatidylserine decarboxylase: psd (ZOBELLIA_696).

GDP-Man biosynthesis, Fru-6P => GDP-Man (module M01000, complete in this genome)
(1) D-Fructose 6-phosphate <=> D-Mannose 6-phosphate. D-Mannose 6-phosphate <=> D-Fructose 6-phosphate (R00772, EC 5.3.1.8). Catalysed by mannose-6-phosphate isomerase: pmiA (ZOBELLIA_628).
(2) D-Mannose 6-phosphate <=> D-Mannose 1-phosphate (R01818, EC 5.4.2.8). Catalysed by phosphomannomutase: algC (ZOBELLIA_4412).
(3) D-Mannose 1-phosphate <=> GDP-mannose. GTP + D-Mannose 1-phosphate <=> Diphosphate + GDP-mannose (R00885, EC 2.7.7.13). Catalysed by mannose-1-phosphate guanylyltransferase: manC (ZOBELLIA_883).

GDP-L-Fuc biosynthesis, GDP-Man => GDP-L-Fuc (module M01016, complete in this genome)
(1) GDP-mannose <=> GDP-4-dehydro-6-deoxy-D-mannose. GDP-mannose <=> GDP-4-dehydro-6-deoxy-D-mannose + H2O (R00888, EC 4.2.1.47). Catalysed by GDPmannose 4,6-dehydratase: gmdA (ZOBELLIA_3173).
(2) GDP-4-dehydro-6-deoxy-D-mannose <=> GDP-L-fucose. GDP-L-fucose + NADP+ <=> GDP-4-dehydro-6-deoxy-D-mannose + NADPH + H+ (R05692, EC 1.1.1.271). Catalysed by GDP-L-fucose synthase: fclA (ZOBELLIA_3172).

UDP-GlcA/GalA biosynthesis, UDP-Glc => UDP-GlcA => UDP-GalA (module M00999, complete in this genome)
(1) UDP-glucose <=> UDP-glucuronate. UDP-glucose + H2O + 2 NAD+ <=> UDP-glucuronate + 2 NADH + 2 H+ (R00286, EC 1.1.1.22). Catalysed by UDPglucose 6-dehydrogenase: ugdH (ZOBELLIA_3779).
(2) UDP-glucuronate <=> UDP-D-galacturonate (R01385, EC 5.1.3.6). Catalysed by UDP-glucuronate 4-epimerase: lpsL (ZOBELLIA_3778).

beta-Oxidation (module M00087, partly present)
(1) Palmitoyl-CoA <=> trans-Hexadec-2-enoyl-CoA. Palmitoyl-CoA + FAD <=> trans-Hexadec-2-enoyl-CoA + FADH2 (R01279, EC 1.3.3.6). Catalysed by acyl-CoA oxidase: acxA (ZOBELLIA_2370).
(2) trans-Hexadec-2-enoyl-CoA <=> (S)-3-Hydroxyhexadecanoyl-CoA. Reaction R04738. No gene is listed for this step.
(3) (S)-3-Hydroxyhexadecanoyl-CoA <=> 3-Oxopalmitoyl-CoA. (S)-3-Hydroxyhexadecanoyl-CoA + NAD+ <=> 3-Oxopalmitoyl-CoA + NADH + H+ (R04737, EC 1.1.1.35). Catalysed by 3-hydroxyacyl-CoA dehydrogenase: fadN (ZOBELLIA_96).
(4) 3-Oxopalmitoyl-CoA <=> Tetradecanoyl-CoA + Acetyl-CoA. Tetradecanoyl-CoA + Acetyl-CoA <=> CoA + 3-Oxopalmitoyl-CoA (R03991, EC 2.3.1.16). Catalysed by acetyl-CoA acyltransferase: fadA (ZOBELLIA_98).
(5) Tetradecanoyl-CoA <=> trans-Tetradec-2-enoyl-CoA. Tetradecanoyl-CoA + FAD <=> trans-Tetradec-2-enoyl-CoA + FADH2 (R03990, EC 1.3.3.6). Catalysed by acyl-CoA oxidase: acxA.
(6) trans-Tetradec-2-enoyl-CoA <=> (S)-3-Hydroxytetradecanoyl-CoA. Reaction R04740. No gene is listed for this step.
(7) (S)-3-Hydroxytetradecanoyl-CoA <=> 3-Oxotetradecanoyl-CoA. (S)-3-Hydroxytetradecanoyl-CoA + NAD+ <=> 3-Oxotetradecanoyl-CoA + NADH (R04739, EC 1.1.1.35). Catalysed by 3-hydroxyacyl-CoA dehydrogenase: fadN.
(8) 3-Oxotetradecanoyl-CoA <=> Lauroyl-CoA + Acetyl-CoA. Lauroyl-CoA + Acetyl-CoA <=> CoA + 3-Oxotetradecanoyl-CoA (R03858, EC 2.3.1.16). Catalysed by acetyl-CoA acyltransferase: fadA.
(9) Lauroyl-CoA <=> 2-trans-Dodecenoyl-CoA. Lauroyl-CoA + FAD <=> 2-trans-Dodecenoyl-CoA + FADH2 (R03857, EC 1.3.3.6). Catalysed by acyl-CoA oxidase: acxA.
(10) 2-trans-Dodecenoyl-CoA <=> (S)-3-Hydroxydodecanoyl-CoA. Reaction R04170. No gene is listed for this step.
(11) (S)-3-Hydroxydodecanoyl-CoA <=> 3-Oxododecanoyl-CoA. (S)-3-Hydroxydodecanoyl-CoA + NAD+ <=> 3-Oxododecanoyl-CoA + NADH + H+ (R04741, EC 1.1.1.35). Catalysed by 3-hydroxyacyl-CoA dehydrogenase: fadN.
(12) 3-Oxododecanoyl-CoA <=> Decanoyl-CoA + Acetyl-CoA. Decanoyl-CoA + Acetyl-CoA <=> CoA + 3-Oxododecanoyl-CoA (R04742, EC 2.3.1.16). Catalysed by acetyl-CoA acyltransferase: fadA.
(13) Decanoyl-CoA <=> trans-Dec-2-enoyl-CoA. Decanoyl-CoA + FAD <=> trans-Dec-2-enoyl-CoA + FADH2 (R04754, EC 1.3.3.6). Catalysed by acyl-CoA oxidase: acxA.
(14) trans-Dec-2-enoyl-CoA <=> (S)-Hydroxydecanoyl-CoA. Reaction R04744. No gene is listed for this step.
(15) (S)-Hydroxydecanoyl-CoA <=> 3-Oxodecanoyl-CoA. (S)-Hydroxydecanoyl-CoA + NAD+ <=> 3-Oxodecanoyl-CoA + NADH + H+ (R04743, EC 1.1.1.35). Catalysed by 3-hydroxyacyl-CoA dehydrogenase: fadN.
(16) 3-Oxodecanoyl-CoA <=> Octanoyl-CoA + Acetyl-CoA. Octanoyl-CoA + Acetyl-CoA <=> CoA + 3-Oxodecanoyl-CoA (R03778, EC 2.3.1.16). Catalysed by acetyl-CoA acyltransferase: fadA.
(17) Octanoyl-CoA <=> trans-Oct-2-enoyl-CoA. Octanoyl-CoA + FAD <=> trans-Oct-2-enoyl-CoA + FADH2 (R03777, EC 1.3.3.6). Catalysed by acyl-CoA oxidase: acxA.
(18) trans-Oct-2-enoyl-CoA <=> (S)-3-Hydroxyoctanoyl-CoA. Reaction R04746. No gene is listed for this step.
(19) (S)-3-Hydroxyoctanoyl-CoA <=> 3-Oxooctanoyl-CoA. (S)-3-Hydroxyoctanoyl-CoA + NAD+ <=> 3-Oxooctanoyl-CoA + NADH + H+ (R04745, EC 1.1.1.35). Catalysed by 3-hydroxyacyl-CoA dehydrogenase: fadN.
(20) 3-Oxooctanoyl-CoA <=> Hexanoyl-CoA + Acetyl-CoA. Hexanoyl-CoA + Acetyl-CoA <=> CoA + 3-Oxooctanoyl-CoA (R04747, EC 2.3.1.16). Catalysed by acetyl-CoA acyltransferase: fadA.
(21) Hexanoyl-CoA <=> trans-Hex-2-enoyl-CoA. Hexanoyl-CoA + FAD <=> trans-Hex-2-enoyl-CoA + FADH2 (R04751, EC 1.3.3.6). Catalysed by acyl-CoA oxidase: acxA.
(22) trans-Hex-2-enoyl-CoA <=> (S)-Hydroxyhexanoyl-CoA. Reaction R04749. No gene is listed for this step.
(23) (S)-Hydroxyhexanoyl-CoA <=> 3-Oxohexanoyl-CoA. (S)-Hydroxyhexanoyl-CoA + NAD+ <=> 3-Oxohexanoyl-CoA + NADH + H+ (R04748, EC 1.1.1.35). Catalysed by 3-hydroxyacyl-CoA dehydrogenase: fadN.
(24) 3-Oxohexanoyl-CoA <=> Butanoyl-CoA + Acetyl-CoA. Acetyl-CoA + Butanoyl-CoA <=> CoA + 3-Oxohexanoyl-CoA (R01177, EC 2.3.1.16, 2.3.1.9). Catalysed by acetyl-CoA C-acetyltransferase: thlA (ZOBELLIA_465); acetyl-CoA acyltransferase: fadA.
(25) Butanoyl-CoA <=> Crotonoyl-CoA. Butanoyl-CoA + FAD <=> FADH2 + Crotonoyl-CoA (R01175, EC 1.3.3.6). Catalysed by acyl-CoA oxidase: acxA.
(26) Crotonoyl-CoA <=> (S)-3-Hydroxybutanoyl-CoA. (S)-3-Hydroxybutanoyl-CoA <=> Crotonoyl-CoA + H2O (R03026, EC 4.2.1.150). Catalysed by short-chain-enoyl-CoA hydratase: crtA (ZOBELLIA_1877).
(27) (S)-3-Hydroxybutanoyl-CoA <=> Acetoacetyl-CoA. (S)-3-Hydroxybutanoyl-CoA + NAD+ <=> Acetoacetyl-CoA + NADH + H+ (R01975, EC 1.1.1.35). Catalysed by 3-hydroxyacyl-CoA dehydrogenase: fadN.
(28) Acetoacetyl-CoA <=> Acetyl-CoA. 2 Acetyl-CoA <=> CoA + Acetoacetyl-CoA (R00238, EC 2.3.1.16, 2.3.1.9). Catalysed by acetyl-CoA C-acetyltransferase: thlA; acetyl-CoA acyltransferase: fadA.

Tetrahydrofolate biosynthesis, GTP => THF (module M00126, partly present)
(1) GTP <=> Formamidopyrimidine nucleoside triphosphate. GTP + H2O <=> Formamidopyrimidine nucleoside triphosphate (R00428, EC 3.5.4.16). Catalysed by GTP cyclohydrolase IA: folE1 (ZOBELLIA_2760), folE2 (ZOBELLIA_4105), folE3 (ZOBELLIA_4369).
(2) Formamidopyrimidine nucleoside triphosphate <=> 2,5-Diaminopyrimidine nucleoside triphosphate. Formamidopyrimidine nucleoside triphosphate + H2O <=> 2,5-Diaminopyrimidine nucleoside triphosphate + Formate (R05046, EC 3.5.4.16). Catalysed by GTP cyclohydrolase IA: folE1, folE2, folE3.
(3) 2,5-Diaminopyrimidine nucleoside triphosphate <=> 2,5-Diamino-6-(5'-triphosphoryl-3',4'-trihydroxy-2'-oxopentyl)-amino-4-oxopyrimidine (R05048, EC 3.5.4.16). Catalysed by GTP cyclohydrolase IA: folE1, folE2, folE3.
(4) 2,5-Diamino-6-(5'-triphosphoryl-3',4'-trihydroxy-2'-oxopentyl)-amino-4-oxopyrimidine <=> 7,8-Dihydroneopterin 3'-triphosphate. 7,8-Dihydroneopterin 3'-triphosphate + H2O <=> 2,5-Diamino-6-(5'-triphosphoryl-3',4'-trihydroxy-2'-oxopentyl)-amino-4-oxopyrimidine (R04639, EC 3.5.4.16). Catalysed by GTP cyclohydrolase IA: folE1, folE2, folE3.
(5) 7,8-Dihydroneopterin 3'-triphosphate <=> Dihydroneopterin phosphate. Reaction R04638. No gene is listed for this step.
(6) Dihydroneopterin phosphate <=> 7,8-Dihydroneopterin. Reaction R04621. No gene is listed for this step.
- Alternative to steps 5-6: 7,8-Dihydroneopterin 3'-triphosphate <=> 7,8-Dihydroneopterin. 7,8-Dihydroneopterin 3'-triphosphate + 3 H2O <=> 7,8-Dihydroneopterin + 3 Orthophosphate (R04620, EC 3.1.3.1). Catalysed by alkaline phosphatase: phoB (ZOBELLIA_2147), phoA (ZOBELLIA_4371); alkaline phosphatase D: PhoD2 (ZOBELLIA_2659), phoD1 (ZOBELLIA_3536), phoD3 (ZOBELLIA_3699).
(7) 7,8-Dihydroneopterin <=> 6-(Hydroxymethyl)-7,8-dihydropterin. 7,8-Dihydroneopterin <=> Glycolaldehyde + 6-(Hydroxymethyl)-7,8-dihydropterin (R03504, EC 4.1.2.25). Catalysed by 7,8-dihydroneopterin aldolase/epimerase/oxygenase: folB (ZOBELLIA_1703).
(8) 6-(Hydroxymethyl)-7,8-dihydropterin <=> 6-Hydroxymethyl-7,8-dihydropterin diphosphate. Reaction R03503. No gene is listed for this step.
(9) From the product of step 7: 6-(Hydroxymethyl)-7,8-dihydropterin <=> Dihydropteroate. 6-(Hydroxymethyl)-7,8-dihydropterin + 4-Aminobenzoate <=> Dihydropteroate + H2O (R03066, EC 2.5.1.15). Catalysed by dihydropteroate synthase: folP (ZOBELLIA_2777).
(10) From the product of step 8: 6-Hydroxymethyl-7,8-dihydropterin diphosphate <=> Dihydropteroate. 6-Hydroxymethyl-7,8-dihydropterin diphosphate + 4-Aminobenzoate <=> Diphosphate + Dihydropteroate (R03067, EC 2.5.1.15). Catalysed by dihydropteroate synthase: folP.
(11) Dihydropteroate <=> Dihydrofolate. ATP + Dihydropteroate + L-Glutamate <=> ADP + Orthophosphate + Dihydrofolate (R02237, EC 6.3.2.12, 6.3.2.17). Catalysed by dihydrofolate synthase / folylpolyglutamate synthase: folC (ZOBELLIA_902).
(12) Dihydrofolate <=> Tetrahydrofolate. Tetrahydrofolate + NAD+ <=> Dihydrofolate + NADH + H+ (R00936, EC 1.5.1.3). Catalysed by dihydrofolate reductase: dfrA (ZOBELLIA_877). Alternatively: Tetrahydrofolate + NADP+ <=> Dihydrofolate + NADPH + H+ (R00939, EC 1.5.1.3). Catalysed by dihydrofolate reductase: dfrA.

Reductive citrate cycle (Arnon-Buchanan cycle) (module M00173, partly present)
(1) Acetyl-CoA <=> Pyruvate. Reaction R01196 or R10866. No gene is listed for this step.
(2) Pyruvate <=> Phosphoenolpyruvate. ATP + Pyruvate + H2O <=> AMP + Phosphoenolpyruvate + Orthophosphate (R00199, EC 2.7.9.2). Catalysed by pyruvate, water dikinase: ppsA (ZOBELLIA_3869).
(3) Phosphoenolpyruvate <=> Oxaloacetate. Orthophosphate + Oxaloacetate <=> H2O + Phosphoenolpyruvate + CO2 (R00345, EC 4.1.1.31). Catalysed by phosphoenolpyruvate carboxylase: ppcA (ZOBELLIA_676).
- Alternative to steps 2-3: Pyruvate <=> Oxaloacetate. ATP + Pyruvate + HCO3- <=> ADP + Orthophosphate + Oxaloacetate (R00344, EC 6.4.1.1). Catalysed by pyruvate carboxylase: pycA (ZOBELLIA_678).
(4) Oxaloacetate <=> (S)-Malate. Reaction R00342 (mdh), as in step 10 of module M00009.
(5) (S)-Malate <=> Fumarate. Reaction R01082 (fumC), as in step 9 of module M00009.
(6) Fumarate <=> Succinate. Reaction R02164 (sdhA, sdhB, sdhC), as in step 8 of module M00009.
(7) Succinate <=> Succinyl-CoA. Reaction R00405 (sucD, sucC), as in step 7 of module M00009.
(8) Succinyl-CoA <=> 2-Oxoglutarate. Reaction R01197. No gene is listed for this step.
(9) 2-Oxoglutarate <=> Isocitrate. Reaction R00267 (icdA), as in step 3 of module M00009.
(10) Isocitrate <=> cis-Aconitate. Reaction R01900 (acnA), as in step 2 of module M00009.
(11) cis-Aconitate <=> Citrate. Reaction R01325 (acnA), as in step 2 of module M00009.
(12) Citrate <=> (3S)-Citryl-CoA. Reaction R01322. No gene is listed for this step.
(13) (3S)-Citryl-CoA <=> Oxaloacetate + Acetyl-CoA. Reaction R00354. No gene is listed for this step.

KDO2-lipid A biosynthesis, Raetz pathway, LpxL-LpxM type (module M00060, partly present)
(1) UDP-N-acetyl-alpha-D-glucosamine <=> UDP-3-O-(3-hydroxytetradecanoyl)-N-acetylglucosamine. (3R)-3-Hydroxytetradecanoyl-[acyl-carrier protein] + UDP-N-acetyl-alpha-D-glucosamine <=> Acyl-carrier protein + UDP-3-O-(3-hydroxytetradecanoyl)-N-acetylglucosamine (R04567, EC 2.3.1.129). Catalysed by UDP-N-acetylglucosamine acyltransferase: lpxA (ZOBELLIA_4525).
(2) UDP-3-O-(3-hydroxytetradecanoyl)-N-acetylglucosamine <=> UDP-3-O-(3-hydroxytetradecanoyl)-D-glucosamine. UDP-3-O-(3-hydroxytetradecanoyl)-N-acetylglucosamine + H2O <=> UDP-3-O-(3-hydroxytetradecanoyl)-D-glucosamine + Acetate (R04587, EC 3.5.1.108). Catalysed by UDP-3-O-[3-hydroxymyristoyl] N-acetylglucosamine deacetylase / 3-hydroxyacyl-[acyl-carrier-protein] dehydratase: lpxC_fabZ4.
(3) UDP-3-O-(3-hydroxytetradecanoyl)-D-glucosamine <=> UDP-2,3-bis(3-hydroxytetradecanoyl)glucosamine. UDP-3-O-(3-hydroxytetradecanoyl)-D-glucosamine + (3R)-3-Hydroxytetradecanoyl-[acyl-carrier protein] <=> UDP-2,3-bis(3-hydroxytetradecanoyl)glucosamine + Acyl-carrier protein (R04550, EC 2.3.1.191). Catalysed by UDP-3-O-[3-hydroxymyristoyl] glucosamine N-acyltransferase: lpxD1 (ZOBELLIA_4523), lpxD2 (ZOBELLIA_4527).
(4) UDP-2,3-bis(3-hydroxytetradecanoyl)glucosamine <=> Lipid X. UDP-2,3-bis(3-hydroxytetradecanoyl)glucosamine + H2O <=> UMP + Lipid X (R04549, EC 3.6.1.54). Catalysed by UDP-2,3-diacylglucosamine hydrolase: ZOBELLIA_1537.
(5) UDP-2,3-bis(3-hydroxytetradecanoyl)glucosamine + Lipid X <=> Lipid A disaccharide. UDP-2,3-bis(3-hydroxytetradecanoyl)glucosamine + Lipid X <=> UDP + Lipid A disaccharide (R04606, EC 2.4.1.182). Catalysed by lipid-A-disaccharide synthase: lpxB (ZOBELLIA_1186).
(6) Lipid A disaccharide <=> 2,3,2'3'-Tetrakis(3-hydroxytetradecanoyl)-D-glucosaminyl-1,6-beta-D-glucosamine 1,4'-bisphosphate. ATP + Lipid A disaccharide <=> ADP + 2,3,2'3'-Tetrakis(3-hydroxytetradecanoyl)-D-glucosaminyl-1,6-beta-D-glucosamine 1,4'-bisphosphate (R04657, EC 2.7.1.130). Catalysed by tetraacyldisaccharide 4'-kinase: lpxK (ZOBELLIA_714).
(7) 2,3,2'3'-Tetrakis(3-hydroxytetradecanoyl)-D-glucosaminyl-1,6-beta-D-glucosamine 1,4'-bisphosphate <=> 3-Deoxy-D-manno-octulosonyl-lipid IV(A). 2,3,2'3'-Tetrakis(3-hydroxytetradecanoyl)-D-glucosaminyl-1,6-beta-D-glucosamine 1,4'-bisphosphate + CMP-3-deoxy-D-manno-octulosonate <=> 3-Deoxy-D-manno-octulosonyl-lipid IV(A) + CMP (R04658, EC 2.4.99.12). Catalysed by 3-deoxy-D-manno-octulosonic-acid transferase: kdtA (ZOBELLIA_2321).
(8) 3-Deoxy-D-manno-octulosonyl-lipid IV(A) <=> KDO2-lipid IVA. 3-Deoxy-D-manno-octulosonyl-lipid IV(A) + CMP-3-deoxy-D-manno-octulosonate <=> KDO2-lipid IVA + CMP (R05074, EC 2.4.99.13). Catalysed by 3-deoxy-D-manno-octulosonic-acid transferase: kdtA.
(9) KDO2-lipid IVA <=> Lauroyl-KDO2-lipid IV(A). Dodecanoyl-[acyl-carrier protein] + KDO2-lipid IVA <=> Lauroyl-KDO2-lipid IV(A) + Acyl-carrier protein (R05146, EC 2.3.1.241). Catalysed by Kdo2-lipid IVA lauroyltransferase/acyltransferase: htrB (ZOBELLIA_4411).
(10) Lauroyl-KDO2-lipid IV(A) <=> KDO2-lipid A. Reaction R05075. No gene is listed for this step.

Lysine biosynthesis, succinyl-DAP pathway, aspartate => lysine (module M00016, partly present)
(1) L-Aspartate <=> 4-Phospho-L-aspartate. Reaction R00480 (lysC, thrA, metX), as in step 1 of module M00527.
(2) 4-Phospho-L-aspartate <=> L-Aspartate 4-semialdehyde. Reaction R02291 (asdA), as in step 2 of module M00527.
(3) L-Aspartate 4-semialdehyde <=> (2S,4S)-4-Hydroxy-2,3,4,5-tetrahydrodipicolinate. Reaction R10147 (nanA2, dapA2), as in step 3 of module M00527.
(4) (2S,4S)-4-Hydroxy-2,3,4,5-tetrahydrodipicolinate <=> 2,3,4,5-Tetrahydrodipicolinate. Reaction R04198 (dapB), as in step 4 of module M00527. Alternatively: Reaction R04199 (dapB), as in step 4 of module M00527.
(5) 2,3,4,5-Tetrahydrodipicolinate <=> N-Succinyl-2-L-amino-6-oxoheptanedioate. Succinyl-CoA + 2,3,4,5-Tetrahydrodipicolinate + H2O <=> CoA + N-Succinyl-2-L-amino-6-oxoheptanedioate (R04365, EC 2.3.1.117). Catalysed by 2,3,4,5-tetrahydropyridine-2,6-dicarboxylate N-succinyltransferase: dapD (ZOBELLIA_2904).
(6) N-Succinyl-2-L-amino-6-oxoheptanedioate <=> N-Succinyl-LL-2,6-diaminoheptanedioate. N-Succinyl-LL-2,6-diaminoheptanedioate + 2-Oxoglutarate <=> N-Succinyl-2-L-amino-6-oxoheptanedioate + L-Glutamate (R04475, EC 2.6.1.17). Catalysed by acetylornithine/N-succinyldiaminopimelate aminotransferase: argD (ZOBELLIA_1231), ZOBELLIA_3672.
(7) N-Succinyl-LL-2,6-diaminoheptanedioate <=> LL-2,6-Diaminoheptanedioate. Reaction R02734. No gene is listed for this step.
(8) LL-2,6-Diaminoheptanedioate <=> meso-2,6-Diaminoheptanedioate. Reaction R02735 (dapF), as in step 6 of module M00527.
(9) meso-2,6-Diaminoheptanedioate <=> L-Lysine. Reaction R00451 (lysA), as in step 7 of module M00527.

Riboflavin biosynthesis, plants and bacteria, GTP => riboflavin/FMN/FAD (module M00125, partly present)
(1) GTP <=> 2,5-Diamino-6-(5-phospho-D-ribosylamino)pyrimidin-4(3H)-one. GTP + 4 H2O <=> Formate + 2,5-Diamino-6-(5-phospho-D-ribosylamino)pyrimidin-4(3H)-one + 2 Orthophosphate (R00425, EC 3.5.4.25). Catalysed by 3,4-dihydroxy 2-butanone 4-phosphate synthase / GTP cyclohydrolase II: ribAB (ZOBELLIA_4618).
(2) 2,5-Diamino-6-(5-phospho-D-ribosylamino)pyrimidin-4(3H)-one <=> 5-Amino-6-(5'-phosphoribosylamino)uracil. 2,5-Diamino-6-(5-phospho-D-ribosylamino)pyrimidin-4(3H)-one + H2O <=> 5-Amino-6-(5'-phosphoribosylamino)uracil + Ammonia (R03459, EC 3.5.4.26). Catalysed by diaminohydroxyphosphoribosylaminopyrimidine deaminase / 5-amino-6-(5-phosphoribosylamino)uracil reductase: ribD (ZOBELLIA_4779).
(3) 5-Amino-6-(5'-phosphoribosylamino)uracil <=> 5-Amino-6-(5'-phospho-D-ribitylamino)uracil. 5-Amino-6-(5'-phospho-D-ribitylamino)uracil + NADP+ <=> 5-Amino-6-(5'-phosphoribosylamino)uracil + NADPH + H+ (R03458, EC 1.1.1.193). Catalysed by diaminohydroxyphosphoribosylaminopyrimidine deaminase / 5-amino-6-(5-phosphoribosylamino)uracil reductase: ribD.
(4) 5-Amino-6-(5'-phospho-D-ribitylamino)uracil <=> 5-Amino-6-(1-D-ribitylamino)uracil. Reaction R07280. No gene is listed for this step.
(5) New starting compound: D-Ribulose 5-phosphate <=> L-3,4-Dihydroxybutan-2-one 4-phosphate. D-Ribulose 5-phosphate <=> L-3,4-Dihydroxybutan-2-one 4-phosphate + Formate (R07281, EC 4.1.99.12). Catalysed by 3,4-dihydroxy 2-butanone 4-phosphate synthase: ribB (ZOBELLIA_3318); 3,4-dihydroxy 2-butanone 4-phosphate synthase / GTP cyclohydrolase II: ribAB.
(6) 5-Amino-6-(1-D-ribitylamino)uracil + L-3,4-Dihydroxybutan-2-one 4-phosphate <=> 6,7-Dimethyl-8-(D-ribityl)lumazine. 5-Amino-6-(1-D-ribitylamino)uracil + L-3,4-Dihydroxybutan-2-one 4-phosphate <=> 6,7-Dimethyl-8-(D-ribityl)lumazine + 2 H2O + Orthophosphate (R04457, EC 2.5.1.78). Catalysed by 6,7-dimethyl-8-ribityllumazine synthase: ribH (ZOBELLIA_3693).
